32194617_MC_GEM (izzymgm/SBMLfiles_kbase): Methionine Metabolism
Organism: an organism or community that the file does not name
11 reactions and 7 genes.
The model file names no subsystems; reactions are grouped by the subsystem or pathway that their identifiers have in BiGG, VMH, KEGG or MetaCyc, so a group may be only a fragment of its pathway.

1. Homoserine O-succinyltransferase, EC 2.3.1.46
   L-Homoserine + Succinyl-CoA => CoA + O-Succinyl-L-homoserine  (cytosol)
   Genes: SK141_RS01845

2. O-succinylhomoserine lyase (L-cysteine), EC 2.5.1.48
   L-Cysteine + O-Succinyl-L-homoserine => L-Cystathionine + H+ + Succinate  (cytosol)
   Genes: SK141_RS03375

3. Cystathionine g lyase, EC 4.4.1.1
   L-Cystathionine + H2O => 2-Oxobutanoate + L-Cysteine + Ammonium  (cytosol)
   Genes: SK141_RS05945

4. Metb1 (rev), EC 2.5.1.48
   O Acetyl L homoserine + L-Cysteine => Acetate + L-Cystathionine + H+  (cytosol)
   Genes: SK141_RS03375

5. O acetylhomoserine  thiol  lyase, EC 2.5.1.49
   O Acetyl L homoserine + Hydrogen sulfide <=> Acetate + H+ + L-Homocysteine  (cytosol)
   Genes: SK141_RS03375

6. Methionine synthase, EC 2.1.1.13
   5-Methyltetrahydrofolate + L-Homocysteine <=> L-Methionine + 5,6,7,8-Tetrahydrofolate + H+  (cytosol)
   Genes: SK141_RS07505

7. Methionine adenosyltransferase, EC 2.5.1.6
   ATP + H2O + L-Methionine => S-Adenosyl-L-methionine + Phosphate + Diphosphate  (cytosol)
   Genes: SK141_RS02305

8. Cystathionine b-lyase, EC 4.4.1.8
   L-Cystathionine + H2O => L-Homocysteine + Ammonium + Pyruvate  (cytosol)
   Genes: SK141_RS05945

9. O succinylhomoserine lyase  H2S, EC 2.5.1.-, 2.5.1.48
   Hydrogen sulfide + O-Succinyl-L-homoserine => H+ + L-Homocysteine + Succinate  (cytosol)
   Genes: SK141_RS03375

10. S-adenosylhomocysteine nucleosidase, EC 3.2.2.9
   S-Adenosyl-L-homocysteine + H2O => Adenine + S-Ribosyl-L-homocysteine  (cytosol)
   Genes: SK141_RS04800

11. S-ribosylhomocysteine cleavage enzyme, EC 4.4.1.21
   S-Ribosyl-L-homocysteine => 4,5-dihydroxy-2,3-pentanedione + L-Homocysteine  (cytosol)
   Genes: SK141_RS08050